Thiamine metabolism in Campylobacter volucris LMG 24379
Subsystem of KBase model GCF_000816345.1, a genome-scale metabolic model of Campylobacter volucris LMG 24379. It holds 7 reactions and 7 genes.
The model file names no subsystems; reactions are grouped by the subsystem or pathway that their identifiers have in BiGG, VMH, KEGG or MetaCyc, so a group may be only a fragment of its pathway.

1. ATP:4-amino-5-hydroxymethyl-2-methylpyrimidine 5-phosphotransferase, EC 2.7.1.49
   ATP + Toxopyrimidine ⇌ ADP + H+ + 4-Amino-5-phosphomethyl-2-methylpyrimidine  (cytosol)
   Genes: CVOL_RS05495
   KEGG R03471

2. ATP:4-amino-2-methyl-5-phosphomethylpyrimidine phosphotransferase, EC 2.7.4.7
   ATP + H+ + 4-Amino-5-phosphomethyl-2-methylpyrimidine ⇌ ADP + 4-Amino-2-methyl-5-diphosphomethylpyrimidine  (cytosol)
   Genes: CVOL_RS05495
   KEGG R04509

3. 2-methyl-4-amino-5-hydroxymethylpyrimidine-diphosphate:4-methyl-5-(2-phosphoethyl)-thiazole 2-methyl-4-aminopyridine-5-methenyltransferase, EC 2.5.1.3
   4-Methyl-5--2-phosphoethyl-thiazole + 4-Amino-2-methyl-5-diphosphomethylpyrimidine ⇌ PPi + Thiamine phosphate  (cytosol)
   Genes: CVOL_RS05485 and CVOL_RS05615
   KEGG R03223

4. ATP:thiamin-phosphate phosphotransferase, EC 2.7.4.16
   ATP + H+ + Thiamine phosphate ⇌ ADP + TPP  (cytosol)
   Genes: CVOL_RS01975
   KEGG R00617

5. ATP:thiamine diphosphotransferase, EC 2.7.6.2
   ATP + Thiamin ⇌ AMP + TPP + H+  (cytosol)
   Genes: CVOL_RS01655
   KEGG R00619

6. 1-Deoxy-D-xylulose-5-phosphate pyruvate-lyase (carboxylating), EC 2.2.1.7
   Pyruvate + H+ + Glyceraldehyde3-phosphate → CO2 + 1-deoxy-D-xylulose5-phosphate  (cytosol)
   Genes: CVOL_RS06700
   KEGG R05636

7. ATP:4-methyl-5-(2-hydroxyethyl)-thiazole 2-phosphotransferase, EC 2.7.1.50
   ATP + 4-Methyl-5--2-hydroxyethyl-thiazole ⇌ ADP + H+ + 4-Methyl-5--2-phosphoethyl-thiazole  (cytosol)
   Genes: CVOL_RS05490
   KEGG R04448

Genes: CVOL_RS05485, CVOL_RS05615, CVOL_RS05495, CVOL_RS01655, CVOL_RS06700, CVOL_RS05490, CVOL_RS01975